Glyoxylate and dicarboxylate metabolism in Streptococcus agalactiae str Gottschalk 2864
Subsystem of AGORA2 Streptococcus agalactiae str Gottschalk 2864, a genome-scale metabolic model of Streptococcus agalactiae str Gottschalk 2864, version 2.01. It holds 4 reactions and 4 genes.

- glyoxylate + H2O + NAD+ -> 2 H+ + NADH + oxalate(2-) in the cytosol. Glyoxylate Oxidase, encoded by WP_000323650.1.
- glyoxylate + H+ + NADH -> glycolate + NAD+ in the cytosol. Glycolate dehydrogenase (NAD) (EC 1.1.1.26), encoded by (SAG0212_RS120025 and SAG0212_RS120025) or SAG0212_RS120025.
- glyoxylate + H+ + NADPH -> glycolate + NADP+ in the cytosol. Glycolate Dehydrogenase (NADP) (EC 1.1.1.79), encoded by SAG0212_RS120025 and SAG0212_RS120025.
- 3-hydroxypyruvate <-> 2-Hydroxy-3-oxopropanoate in the cytosol. hydroxypyruvate isomerase (EC 5.3.1.22), encoded by lacA or WP_000686152.1.